Phenylalanine, tyrosine and tryptophan biosynthesis in an organism or community that the file does not name
Subsystem of GFM_MEintmetabat3864_SEED_model (celawson87/reverseEcology), a genome-scale metabolic model of an organism or community that the file does not name. It holds 7 reactions and 7 genes.
The model file names no subsystems; reactions are grouped by the subsystem or pathway that their identifiers have in BiGG, VMH, KEGG or MetaCyc, so a group may be only a fragment of its pathway.

1. Phosphoenolpyruvate:D-erythrose-4-phosphate (rxn01332_c0), EC 2.5.1.54
   D-Erythrose4-phosphate + H2O + Phosphoenolpyruvate => DAHP + H+ + Phosphate  (cytosol_0)
   Genes: unknown genes and (kb|g.236119.CDS.323 or kb|g.236119.CDS.47)

2. 1-(2-Carboxyphenylamino)-1-deoxy-D-ribulose-5-phosphate (rxn02507_c0), EC 4.1.1.48
   H+ + 1-(2-carboxyphenylamino)-1-deoxyribulose 5-phosphate => Indoleglycerol phosphate + H2O + CO2  (cytosol_0)
   Genes: kb|g.236119.CDS.570

3. (1S,2R)-1-C-(indol-3-yl)glycerol 3-phosphate (rxn01682_c0), EC 4.2.1.20
   Indoleglycerol phosphate <=> Glyceraldehyde3-phosphate + indol  (cytosol_0)
   Genes: kb|g.236119.CDS.568 and kb|g.236119.CDS.569

4. L-Serine hydro-lyase (adding indoleglycerol-phosphate) (rxn00474_c0), EC 4.2.1.20
   indol + L-Serine => L-Tryptophan + H2O  (cytosol_0)
   Genes: kb|g.236119.CDS.568 and kb|g.236119.CDS.569

5. Prephenate hydro-lyase (decarboxylating) (rxn01000_c0), EC 4.2.1.91
   Prephenate + H+ => H2O + CO2 + Phenylpyruvate  (cytosol_0)
   Genes: kb|g.236119.CDS.615

6. Chorismate pyruvate-lyase (amino-accepting) (rxn00726_c0), EC 4.1.3.27
   NH3 + Chorismate => H+ + Pyruvate + H2O + Anthranilate  (cytosol_0)
   Genes: unknown gene and kb|g.236119.CDS.571

7. Chorismate pyruvate-lyase (amino-accepting) (rxn00727_c0), EC 4.1.3.27
   L-Glutamine + Chorismate => H+ + Pyruvate + L-Glutamate + Anthranilate  (cytosol_0)
   Genes: unknown gene and kb|g.236119.CDS.571